74426.0 (lanl/friendlyNets): Exchange and demand reactions
Organism: Collinsella aerofaciens
90 reactions.

Boundary reactions, extracellular space, both ways: Pb; L-alanylglycine; ala-L-Thr-L; PPi; H+; ala-L-glu-L; Salicin; Cd2+; Cbl; GLUM; D-Fructose; Cu2+; L-Leucine; D-Mannitol; Cys-Gly; NH3; L-Arginine; Ornithine; Ni2+; Maltose; K+; Glycerol; Gly-Met; Phosphate; ala-L-asp-L; Sucrose; Dulcose; 2-keto-3-deoxygluconate; Gly-Phe; N-Acetyl-D-glucosamine; Gly-Cys; Ursin; LACT; XAN; Gly-Gln; Riboflavin; Sorbitol; Vitamin B12r; D-Mannose; Fe2+; L-Tryptophan; Formate; Gly-Tyr; Na+; Mn2+; Cl-; Hg2+; Ala-Leu; gly-asp-L; D-Glucose; TRHL; gly-pro-L; Gly-Leu; L-Isoleucine; BIOT; Vitamin B12; gly-glu-L; Ala-Gln; Uracil; L-Glutamine; met-L-ala-L; L-Valine; gly-asn-L; Ala-His; CELB; Calomide; Ala-Ala; H2O; Mg; fe3; O2; CO2.

Boundary reactions, cytosol, leaves the system: Biomass; glycogen(n-1); S-Adenosyl-4-methylthio-2-oxobutanoate.

Boundary reactions, extracellular space, enters the system: L-Lysine; NADP; Thiamin; Folate; dATP; AMP; Zn2+; Co2+; Ca2+; CoA; 8-Amino-7-oxononanoate; Heme; S-Adenosyl-L-methionine; 1,2-Diacyl-sn-glycerol dioctadecanoyl.

Boundary reactions, extracellular space, leaves the system: 7-8-Diaminononanoate.